iTT548 (Fxe/biomodels): Glycine and Serine Metabolism
Organism: an organism or community that the file does not name
17 reactions and 16 genes.

1. 3-Phospho-D-glycerate:NAD+ 2-oxidoreductase, EC 1.1.1.95
   Nicotinamide adenine dinucleotide (NAD) + D-Glycerate 3-phosphate → Hydron + Nicotinamide adenine dinucleotide (NADH) + 3-Phosphonooxypyruvate  (cytoplasm)
   Genes: TTC0586 or TTC1209

2. phosphoserine aminotransferase, EC 2.6.1.52
   L-Glutamate + 3-Phosphonooxypyruvate → alpha-Ketoglutaric acid + Phosphatidyl-L-serine  (cytoplasm)

3. 3-phosphoserine phosphatase, EC 3.1.3.3
   Water + Phosphatidyl-L-serine → L-Serine + Orthophosphate  (cytoplasm)

4. L-Serine:pyruvate aminotransferase, EC 2.6.1.51
   L-Serine + Pyruvate → L-Alanine + Hydroxypyruvate  (cytoplasm)
   Genes: TTC1813

5. L-serine ammonia-lyase, EC 4.3.1.17, 4.3.1.19
   L-Serine → Pyruvate + Ammonia  (cytoplasm)
   Genes: (TTC0387 or TTC0667) or TTC1708

6. 5,10-Methylenetetrahydrofolate:glycine hydroxymethyltransferase, EC 2.1.2.1
   Glycine + Water + 5,10-Methylenetetrahydrofolate ⇌ L-Serine + 5,6,7,8-Tetrahydrofolate  (cytoplasm)
   Genes: TTC1160

7. serine hydroxymethyltransferase, EC 2.1.2.1
   L-Serine + 5,6,7,8-Tetrahydrofolate → Glycine + Water + 5,10-Methenyltetrahydrofolate  (cytoplasm)
   Genes: TTC1160

8. glycine:lipoylprotein oxidoreductase (decarboxylating and acceptor-aminomethylating), EC 1.4.4.2
   Glycine + Lipoylprotein → Carbon dioxide + S-Aminomethyldihydrolipoylprotein  (cytoplasm)
   Genes: TTC0150 or TTC0151

9. S-aminomethyldihydrolipoylprotein:(6S)-tetrahydrofolate aminomethyltransferase (ammonia-forming), EC 2.1.2.10
   5,6,7,8-Tetrahydrofolate + S-Aminomethyldihydrolipoylprotein → Ammonia + 5,10-Methylenetetrahydrofolate + Dihydrolipoylprotein  (cytoplasm)
   Genes: TTC0148

10. dihydrolipoylprotein:NAD+ oxidoreductase, EC 1.8.1.4
   Nicotinamide adenine dinucleotide (NAD) + Dihydrolipoylprotein → Hydron + Nicotinamide adenine dinucleotide (NADH) + Lipoylprotein  (cytoplasm)
   Genes: TTC1700 or TTC1753

11. Acetyl-CoA:glycine C-acetyltransferase, EC 2.3.1.29
   Coenzyme A (CoA) + L-2-Amino-3-oxobutanoate ⇌ Glycine + Acetyl-CoA  (cytoplasm)
   Genes: TTC1219

12. acyl-CoA hydrolase, EC 3.1.2.20
   2 Water + Acetyl-CoA → 5 Hydron + Coenzyme A (CoA) + Glyoxylate  (cytoplasm)
   Genes: TTC1452

13. malate-CoA ligase, EC 6.2.1.9
   Adenosine 5'-triphosphate (ATP) + Coenzyme A (CoA) + L-Malate → Adenosine 5'-diphosphate (ADP) + Orthophosphate + (3S)-3-carboxy-3-hydroxypropionyl-CoA  (cytoplasm)

14. malyl-CoA lyase, EC 4.1.3.24
   (3S)-3-carboxy-3-hydroxypropionyl-CoA → Acetyl-CoA + Glyoxylate  (cytoplasm)

15. serine-glyoxylate transaminase, EC 2.6.1.45
   L-Serine + Glyoxylate → Glycine + Hydroxypyruvate  (cytoplasm)

16. L-threonine:NAD+ oxidoreductase, EC 1.1.1.103
   L-Threonine + Nicotinamide adenine dinucleotide (NAD) → Hydron + Nicotinamide adenine dinucleotide (NADH) + L-2-Amino-3-oxobutanoate  (cytoplasm)
   Genes: TTC0201

17. 2-phosphoglycerate kinase, EC 2.7.1.165
   Adenosine 5'-triphosphate (ATP) + D-Glycerate → Adenosine 5'-diphosphate (ADP) + Hydron + D-Glycerate 2-phosphate  (cytoplasm)
   Genes: TTC0121